Pathway: Oxidative phosphorylation - Sphingomonas sp. LM7
KEGG pathway splm00190
Organism: Sphingomonas sp. LM7 (Prokaryotes > Bacteria > Alphaproteobacteria > Sphingomonas)
Genes are placed on KEGG's reference pathway by orthology. The organism may not use every step.
Class: Metabolism > Energy metabolism

Reactions:
- Succinate + Quinone => Fumarate + Hydroquinone. Quinone + Succinate <=> Hydroquinone + Fumarate (R02164, EC 1.3.5.1). Catalysed by succinate dehydrogenase flavoprotein subunit: BXU08_11315; succinate dehydrogenase iron-sulfur subunit: BXU08_17400; succinate dehydrogenase cytochrome b subunit: BXU08_11305; succinate dehydrogenase membrane anchor subunit: BXU08_11310.
- Ubiquinone + NADH + H+ => Ubiquinol + NAD+. Ubiquinone + NADH + H+ + 4 H+ <=> Ubiquinol + NAD+ + 4 H+ (R11945, EC 7.1.1.2). Catalysed by NADH-quinone oxidoreductase subunit A: BXU08_04410; NADH-quinone oxidoreductase subunit B: BXU08_04415; NADH-quinone oxidoreductase subunit C: BXU08_04420; NADH-quinone oxidoreductase subunit D: BXU08_04425; NADH-quinone oxidoreductase subunit E: BXU08_04435; NADH-quinone oxidoreductase subunit F: BXU08_04440; NADH-quinone oxidoreductase subunit G: BXU08_04445; NADH-quinone oxidoreductase subunit H: BXU08_04450; NADH-quinone oxidoreductase subunit I: BXU08_04455; NADH-quinone oxidoreductase subunit J: BXU08_04460; NADH-quinone oxidoreductase subunit K: BXU08_04465; NADH-quinone oxidoreductase subunit L: BXU08_04470; NADH-quinone oxidoreductase subunit M: BXU08_04475; NADH-quinone oxidoreductase subunit N: BXU08_04480.

Other genes on the map:
- BXU08_09475: ubiquinol-cytochrome c reductase iron-sulfur subunit [K00411; EC 7.1.1.8]
- BXU08_09470: cytochrome b [K00412]
- BXU08_09465: cytochrome c1 [K00413]
- BXU08_15290: protoheme IX farnesyltransferase [K02257; EC 2.5.1.141]
- BXU08_17535: cytochrome o ubiquinol oxidase subunit IV [K02300]
- BXU08_15300: cytochrome c oxidase subunit 3 [K02276; EC 7.1.1.9]
- BXU08_15270: cytochrome c oxidase subunit I [K02274; EC 7.1.1.9]
- BXU08_03310: cytochrome ubiquinol oxidase subunit I [K15408; EC 7.1.1.9]
- BXU08_03305: cytochrome C oxidase subunit II [K02275; EC 7.1.1.9]
- BXU08_15265: cytochrome c oxidase subunit II [K02275; EC 7.1.1.9]
- BXU08_15295: cytochrome c oxidase assembly protein [K02258]
- BXU08_09260: heme A synthase [K02259; EC 1.17.99.9]
- BXU08_02175: cytochrome-c oxidase, cbb3-type subunit I [K00404; EC 7.1.1.9]
- BXU08_02180: cytochrome-c oxidase, cbb3-type subunit II [K00405]
- BXU08_02185: cytochrome C oxidase Cbb3 [K00407]
- BXU08_02190: cytochrome-c oxidase, cbb3-type subunit III [K00406]
- BXU08_17530: cytochrome o ubiquinol oxidase subunit III [K02299]
- BXU08_17525: cytochrome o ubiquinol oxidase subunit I [K02298; EC 7.1.1.3]
- BXU08_17520: ubiquinol oxidase subunit II [K02297; EC 7.1.1.3]
- BXU08_06690: cytochrome C [K08738]
- BXU08_15770: cytochrome c family protein [K08738]
- BXU08_17785: F0F1 ATP synthase subunit alpha [K02111; EC 7.1.2.2, 7.2.2.1]
- BXU08_17765: F0F1 ATP synthase subunit beta [K02112; EC 7.1.2.2, 7.2.2.1]
- BXU08_17775: F0F1 ATP synthase subunit gamma [K02115]
- BXU08_17790: F0F1 ATP synthase subunit delta [K02113]
- BXU08_17755: ATP synthase F1 subunit epsilon [K02114]
- BXU08_09700: F0F1 ATP synthase subunit A [K02108]
- BXU08_09685: hypothetical protein [K02109]
- BXU08_09690: ATPase [K02109]
- BXU08_09695: F0F1 ATP synthase subunit C [K02110]
- BXU08_10475: inorganic pyrophosphatase [K01507; EC 3.6.1.1]
- BXU08_04810: RNA degradosome polyphosphate kinase [K00937; EC 2.7.4.1]

Modules complete in this genome:
- Cytochrome c oxidase, cbb3-type (M00156)
- NADH:quinone oxidoreductase, prokaryotes (M00144)
- Succinate dehydrogenase, prokaryotes (M00149)
- Cytochrome bc1 complex respiratory unit (M00151)
- Cytochrome c oxidase, prokaryotes (M00155)
- Cytochrome o ubiquinol oxidase (M00417)
- F-type ATPase, prokaryotes and chloroplasts (M00157)
